bg11-EX_photon_e:127.48-control_30Context_Model (extrevaro/e-merlin): Lipopolysaccharide Biosynthesis / Recycling
Organism: an organism or community that the file does not name
5 reactions and 5 genes.
The model file names no subsystems; reactions are grouped by the subsystem or pathway that their identifiers have in BiGG, VMH, KEGG or MetaCyc, so a group may be only a fragment of its pathway.

reaction | equation | compartment | EC | gene rule | PMID
UDP-N-acetylglucosamine acyltransferase | (R)-3-Hydroxytetradecanoyl-[acyl-carrier protein] + UDP-N-acetyl-D-glucosamine <-> Acyl carrier protein + UDP-3-O-(3-hydroxytetradecanoyl)-N-acetylglucosamine | cytosol | 2.3.1.129 | SGL_RS14465 | -
UDP-3-O-acetylglucosamine deacetylase | H2O + UDP-3-O-(3-hydroxytetradecanoyl)-N-acetylglucosamine -> Acetate + UDP-3-O-(3-hydroxytetradecanoyl)-D-glucosamine | cytosol | 3.5.1.108 | SGL_RS04100 | -
UDP-3-O-(3-hydroxymyristoyl)glucosamine acyltransferase | (R)-3-Hydroxytetradecanoyl-[acyl-carrier protein] + UDP-3-O-(3-hydroxytetradecanoyl)-D-glucosamine -> H+ + Acyl carrier protein + UDP-2,3-bis(3-hydroxytetradecanoyl)glucosamine | cytosol | 2.3.1.191 | SGL_RS13060 | -
Lipid A disaccaride synthase | 2,3-Bis(3-hydroxytetradecanoyl)-beta-D-glucosaminyl 1-phosphate + UDP-2,3-bis(3-hydroxytetradecanoyl)glucosamine -> H+ + UDP C9H11N2O12P2 + Lipid A Disaccharide | cytosol | 2.4.1.182 | SGL_RS11120 and SGL_RS13445 | -
UDP-sugar hydrolase | H2O + UDP-2,3-bis(3-hydroxytetradecanoyl)glucosamine -> 2 H+ + UMP C9H11N2O9P + 2,3-Bis(3-hydroxytetradecanoyl)-beta-D-glucosaminyl 1-phosphate | cytosol | 3.6.1.54 | - | -

Genes: SGL_RS11120, SGL_RS13445, SGL_RS13060, SGL_RS14465, SGL_RS04100